AGORA2 Staphylococcus aureus M0108: Propanoate metabolism
Organism: Staphylococcus aureus M0108
5 reactions and 7 genes.

reaction | equation | compartment | EC | gene rule | PMID
Acetoacetyl Coenzyme A:Acetate Coa-Transferase | Acetoacetate + ATP + CoA → Acetoacetyl-CoA + AMP + Diphosphate | cytosol | 6.2.1.16 | unknown gene and (UG3_RS06525 or UG3_RS04635 or UG3_RS04900) | -
2-Oxobutanoate formate lyase | 2-Oxobutanoate + CoA → Formate + Propanoyl-CoA | cytosol | 2.3.1.54 | UG3_RS04860 | -
Phosphate acetyltransferase | phosphate + Propanoyl-CoA → CoA + Propanoyl phosphate | cytosol | 2.3.1.8 | UG3_RS06590 | -
Propionate kinase | ADP + Propanoyl phosphate ⇌ ATP + Propionate | cytosol | 2.7.2.1 | UG3_RS12245 | -
Acetate Coenzyme A Ligase (ADP-Forming) | ATP + CoA + Propionate → ADP + phosphate + Propanoyl-CoA | cytosol | 6.2.1.13 | unknown gene and UG3_RS12355 | -